Membrane Lipid Metabolism in an organism or community that the file does not name
Subsystem of lane122s000537_shovill (franciscozorrilla/soil_auxo), a genome-scale metabolic model of an organism or community that the file does not name. It holds 15 reactions and 7 genes.
The model file names no subsystems; reactions are grouped by the subsystem or pathway that their identifiers have in BiGG, VMH, KEGG or MetaCyc, so a group may be only a fragment of its pathway.

1. Acetyl-CoA C-acetyltransferase (ACACT1r), EC 2.3.1.9
   2 Acetyl-CoA <-> Acetoacetyl-CoA + CoA  (cytosol)

2. 3-hydroxyacyl-CoA dehydrogenase (acetoacetyl-CoA) (HACD1), EC 1.1.1.35
   Acetoacetyl-CoA + H+ + NADH <-> (S)-3-Hydroxybutanoyl-CoA + NAD+  (cytosol)
   Genes: contig00002_13

3. Acetyl-CoA C-acyltransferase (dodecanoyl-CoA) (r) (ACACT6r), EC 2.3.1.16, 2.3.1.9
   Acetyl-CoA + Dodecanoyl-CoA (n-C12:0CoA) <-> 3-Oxotetradecanoyl-CoA + CoA  (cytosol)

4. 3-hydroxyacyl-CoA dehydrogenase (3-oxotetradecanoyl-CoA) (HACD6), EC 1.1.1.211, 1.1.1.35
   3-Oxotetradecanoyl-CoA + H+ + NADH <-> (S)-3-Hydroxytetradecanoyl-CoA + NAD+  (cytosol)
   Genes: contig00002_13

5. 3-hydroxyacyl-CoA dehydratase (3-hydroxytetradecanoyl-CoA) (ECOAH6), EC 4.2.1.17, 4.2.1.74
   (S)-3-Hydroxytetradecanoyl-CoA <-> H2O + Trans-Tetradec-2-enoyl-CoA  (cytosol)

6. 3-cis-2-trans-enoyl-CoA isomerase (CTECOAI6), EC 5.3.3.8
   Tetradecenoyl-CoA (n-C14:1CoA) <-> Trans-Tetradec-2-enoyl-CoA  (cytosol)

7. Acetyl-CoA carboxylase (ACCOAC), EC 6.4.1.2
   Acetyl-CoA + ATP + Bicarbonate -> ADP + H+ + Malonyl CoA + Phosphate  (cytosol)
   Genes: contig00005_350 or (contig00005_349 and contig00005_350) or (contig00002_2 and contig00003_499 and contig00003_500 and contig00005_349 and contig00005_350)

8. Malonyl-CoA-ACP transacylase (MCOATA), EC 2.3.1.-, 2.3.1.0, 2.3.1.39, 2.3.1.85, 2.3.1.86
   Acyl carrier protein + Malonyl CoA <-> CoA + Malonyl-[acyl-carrier protein]  (cytosol)
   Genes: contig00001_813

9. Acyl-CoA dehydrogenase (butanoyl-CoA) (ACOAD1f), EC 1.3.3.6, 1.3.8.1, 1.3.8.7, 1.3.99.-, 1.3.99.3
   Butanoyl-CoA + FAD -> Crotonoyl-CoA + FADH2  (cytosol)

10. 3-hydroxyacyl-CoA dehydrogenase (3-oxohexanoyl-CoA) (HACD2), EC 1.1.1.211, 1.1.1.35
   3-Oxohexanoyl-CoA + H+ + NADH <-> (S)-3-Hydroxyhexanoyl-CoA + NAD+  (cytosol)
   Genes: contig00002_13

11. 3-hydroxyacyl-CoA dehydrogenase (3-oxooctanoyl-CoA) (HACD3), EC 1.1.1.211, 1.1.1.35
   3-Oxooctanoyl-CoA + H+ + NADH <-> (S)-3-Hydroxyoctanoyl-CoA + NAD+  (cytosol)
   Genes: contig00002_13

12. 3-hydroxyacyl-CoA dehydrogenase (3-oxodecanoyl-CoA) (HACD4), EC 1.1.1.211, 1.1.1.35
   3-Oxodecanoyl-CoA + H+ + NADH <-> (S)-3-Hydroxydecanoyl-CoA + NAD+  (cytosol)
   Genes: contig00002_13

13. 3-hydroxyacyl-CoA dehydrogenase (3-oxododecanoyl-CoA) (HACD5), EC 1.1.1.211, 1.1.1.35
   3-Oxododecanoyl-CoA + H+ + NADH <-> (S)-3-Hydroxydodecanoyl-CoA + NAD+  (cytosol)
   Genes: contig00002_13

14. 3-hydroxyacyl-CoA dehydrogenase (3-oxohexadecanoyl-CoA) (HACD7), EC 1.1.1.211, 1.1.1.35
   3-Oxohexadecanoyl-CoA + H+ + NADH <-> (S)-3-Hydroxyhexadecanoyl-CoA + NAD+  (cytosol)
   Genes: contig00002_13

15. 3-hydroxyacyl-CoA dehydrogenase (3-oxooctadecanoyl-CoA), peroxisomal (HACD8), EC 1.1.1.35
   3-Oxooctadecanoyl-CoA + H+ + NADH <-> (S)-3-Hydroxyoctadecanoyl-CoA + NAD+  (cytosol)
   Genes: contig00002_13